AGORA2 Bacteroides faecis MAJ27: Plant polysaccharide degradation
Organism: Bacteroides faecis MAJ27
6 reactions and 15 genes.

1. arabinotriose arabinosidase, periplasmatic (ARABASE3epp)
   Arabinotriose + 2 Water => 3 L-arabinose  (periplasm)

2. a-galactosidase (stachyose) (STYSGH), EC 3.2.1.22
   Water + Stachyose <=> D-Galactose + Raffinose  (cytosol)
   Genes: g.23927.CDS.929 or g.23927.CDS.331 or g.23927.CDS.539 or g.23927.CDS.587 or g.23927.CDS.617

3. Raffinose galactohydrolase (RAFGH), EC 3.2.1.22
   Water + Raffinose => D-Galactose + Sucrose  (cytosol)
   Genes: g.23927.CDS.617 or g.23927.CDS.929 or g.23927.CDS.539 or g.23927.CDS.587 or g.23927.CDS.331

4. sucrose hydrolyzing enzyme (SUCR), EC 3.2.1.26
   Water + Sucrose => D-Fructose + D-glucose  (cytosol)
   Genes: (g.23927.CDS.4300 or g.23927.CDS.1138 or g.23927.CDS.916 or g.23927.CDS.1239) or (g.23927.CDS.2343 or g.23927.CDS.4275 or g.23927.CDS.994 or g.23927.CDS.1201)

5. raffinose hydrolyzing enzyme (RAFH), EC 3.2.1.26
   Water + Raffinose => D-Fructose + Melibiose  (cytosol)
   Genes: g.23927.CDS.4615 or g.23927.CDS.757

6. a-galactosidase (melibiose) (GALS3), EC 3.2.1.22
   Water + Melibiose => D-Galactose + D-glucose  (cytosol)
   Genes: g.23927.CDS.929 or g.23927.CDS.539 or g.23927.CDS.587 or g.23927.CDS.331 or g.23927.CDS.617

Genes: g.23927.CDS.929, g.23927.CDS.539, g.23927.CDS.587, g.23927.CDS.331, g.23927.CDS.617, g.23927.CDS.4615, g.23927.CDS.757, g.23927.CDS.4300, g.23927.CDS.1138, g.23927.CDS.916, g.23927.CDS.1239, g.23927.CDS.2343, g.23927.CDS.4275, g.23927.CDS.994, g.23927.CDS.1201